Metabolic pathways - Brevundimonas sp. GW460-12-10-14-LB2 (part 3 of 7)
KEGG pathway brg01100
Organism: Brevundimonas sp. GW460-12-10-14-LB2 (Prokaryotes > Bacteria > Alphaproteobacteria > Brevundimonas)
Derived from the reference map by orthology, which does not show that the pathway is active here.

Glycine cleavage system (module M00621, complete in this genome):
(1) Glycine + Lipoylprotein <=> [Protein]-S8-aminomethyldihydrolipoyllysine + CO2 (R03425, EC 1.4.4.2). Catalysed by glycine cleavage system P protein (glycine dehydrogenase) subunit 1: A4249_09340; glycine cleavage system P protein (glycine dehydrogenase) subunit 2: A4249_09345.
(2) [Protein]-S8-aminomethyldihydrolipoyllysine + Tetrahydrofolate <=> Dihydrolipoylprotein + 5,10-Methylenetetrahydrofolate + Ammonia (R04125, EC 2.1.2.10). Catalysed by glycine cleavage system T protein (aminomethyltransferase): gcvT (A4249_09330).
(3) Dihydrolipoylprotein <=> Lipoylprotein. Dihydrolipoylprotein + NAD+ <=> Lipoylprotein + NADH + H+ (R03815, EC 1.8.1.4). Catalysed by dihydrolipoyl dehydrogenase: A4249_03095, A4249_04955, A4249_12120, A4249_13190.
(4) From the substrate of step 2: Glycine + Tetrahydrofolate <=> Ammonia + 5,10-Methylenetetrahydrofolate. Glycine + Tetrahydrofolate + NAD+ <=> 5,10-Methylenetetrahydrofolate + Ammonia + CO2 + NADH + H+ (R01221, EC 1.4.1.27). Catalysed by glycine cleavage system P protein (glycine dehydrogenase) subunit 1: A4249_09340; glycine cleavage system P protein (glycine dehydrogenase) subunit 2: A4249_09345; dihydrolipoyl dehydrogenase: A4249_03095, A4249_04955, A4249_12120, A4249_13190; glycine cleavage system T protein (aminomethyltransferase): gcvT; glycine cleavage system H protein: A4249_09335.

Leucine biosynthesis, 2-oxoisovalerate => 2-oxoisocaproate (module M00432, complete in this genome):
(1) 3-Methyl-2-oxobutanoic acid + Acetyl-CoA <=> alpha-Isopropylmalate. alpha-Isopropylmalate + CoA <=> Acetyl-CoA + 3-Methyl-2-oxobutanoic acid + H2O (R01213, EC 2.3.3.13). Catalysed by 2-isopropylmalate synthase: A4249_10015.
(2) alpha-Isopropylmalate => (2R,3S)-3-Isopropylmalate. alpha-Isopropylmalate <=> 2-Isopropylmaleate + H2O (R03968, EC 4.2.1.33). Catalysed by 3-isopropylmalate/(R)-2-methylmalate dehydratase large subunit: A4249_10010; 3-isopropylmalate/(R)-2-methylmalate dehydratase small subunit: A4249_10005. Then: (2R,3S)-3-Isopropylmalate <=> 2-Isopropylmaleate + H2O (R04001, EC 4.2.1.33). Catalysed by 3-isopropylmalate/(R)-2-methylmalate dehydratase large subunit: A4249_10010; 3-isopropylmalate/(R)-2-methylmalate dehydratase small subunit: A4249_10005.
(3) (2R,3S)-3-Isopropylmalate <=> 4-Methyl-2-oxopentanoate. (2R,3S)-3-Isopropylmalate + NAD+ <=> (2S)-2-Isopropyl-3-oxosuccinate + NADH + H+ (R04426, EC 1.1.1.85). Catalysed by 3-isopropylmalate dehydrogenase: A4249_10000. Then: 4-Methyl-2-oxopentanoate + CO2 <=> (2S)-2-Isopropyl-3-oxosuccinate (R01652). Non-enzymatic.

Fatty acid biosynthesis, initiation (module M00082, complete in this genome):
(1) Acetyl-CoA <=> Malonyl-CoA. ATP + Acetyl-CoA + HCO3- <=> ADP + Orthophosphate + Malonyl-CoA (R00742, EC 6.4.1.2). Catalysed by acetyl-CoA carboxylase, biotin carboxylase subunit: A4249_08010; acetyl-CoA carboxylase carboxyl transferase subunit alpha: A4249_04155; acetyl-CoA carboxylase carboxyl transferase subunit beta: A4249_11320; acetyl-CoA carboxylase biotin carboxyl carrier protein: A4249_08005.
(2) Malonyl-CoA <=> Malonyl-[acyl-carrier protein]. Malonyl-CoA + Acyl-carrier protein <=> CoA + Malonyl-[acyl-carrier protein] (R01626, EC 2.3.1.39). Catalysed by [acyl-carrier-protein] S-malonyltransferase: A4249_06810.
(3) From the substrate of step 1: Acetyl-CoA <=> Acetyl-[acyl-carrier protein]. Reaction R01624. No gene is listed for this step.
(4) Acetyl-[acyl-carrier protein] + Malonyl-[acyl-carrier protein] <=> Acetoacetyl-[acp]. Reaction R04355 (A4249_12355, A4249_06795), as in step 1 of module M00083.
Alternative to steps 3-4: Acetyl-CoA + Malonyl-[acyl-carrier protein] <=> Acetoacetyl-[acp]. Acetyl-CoA + Malonyl-[acyl-carrier protein] <=> Acetoacetyl-[acp] + CoA + CO2 (R10707, EC 2.3.1.180). Catalysed by 3-oxoacyl-[acyl-carrier-protein] synthase III: A4249_05975.

Lipoic acid biosynthesis, plants and bacteria, octanoyl-ACP => dihydrolipoyl-E2/H (module M00881, complete in this genome):
(1) Octanoyl-[acp] <=> [Lipoyl-carrier protein E2]-N6-octanoyl-L-lysine. Octanoyl-[acp] + Lipoyl-carrier protein E2 <=> [Lipoyl-carrier protein E2]-N6-octanoyl-L-lysine + Acyl-carrier protein (R12427, EC 2.3.1.181). Catalysed by lipoyl(octanoyl) transferase: A4249_07350.
(2) [Lipoyl-carrier protein E2]-N6-octanoyl-L-lysine <=> Enzyme N6-(dihydrolipoyl)lysine. [Lipoyl-carrier protein E2]-N6-octanoyl-L-lysine + [Fe-S] cluster scaffold protein carrying a [4Fe-4S]2+ cluster + 2 S-Adenosyl-L-methionine + 2 Reduced [2Fe-2S] ferredoxin + 8 H+ <=> Enzyme N6-(dihydrolipoyl)lysine + [Fe-S] cluster scaffold protein + 2 Hydrogen sulfide + 4 Fe2+ + 2 L-Methionine + 2 5'-Deoxyadenosine + 2 Oxidized [2Fe-2S] ferredoxin (R12423, EC 2.8.1.8). Catalysed by lipoyl synthase: A4249_04890.
(3) From the substrate of step 1: Octanoyl-[acp] <=> [Glycine cleavage system H]-N6-octanoyl-L-lysine. Octanoyl-[acp] + Glycine cleavage system H <=> [Glycine cleavage system H]-N6-octanoyl-L-lysine + Acyl-carrier protein (R12428, EC 2.3.1.181). Catalysed by lipoyl(octanoyl) transferase: A4249_07350.
(4) [Glycine cleavage system H]-N6-octanoyl-L-lysine <=> Dihydrolipoylprotein. [Glycine cleavage system H]-N6-octanoyl-L-lysine + [Fe-S] cluster scaffold protein carrying a [4Fe-4S]2+ cluster + 2 S-Adenosyl-L-methionine + 2 Reduced [2Fe-2S] ferredoxin + 8 H+ <=> Dihydrolipoylprotein + [Fe-S] cluster scaffold protein + 2 Hydrogen sulfide + 4 Fe2+ + 2 L-Methionine + 2 5'-Deoxyadenosine + 2 Oxidized [2Fe-2S] ferredoxin (R12424, EC 2.8.1.8). Catalysed by lipoyl synthase: A4249_04890.

Astaxanthin biosynthesis, beta-carotene => astaxanthin (module M01044, complete in this genome):
(1) beta-Carotene <=> Echinenone. beta-Carotene + 2 Reduced acceptor + 2 Oxygen <=> Echinenone + 2 Acceptor + 3 H2O (R05345, EC 1.14.99.63). Catalysed by beta-carotene/zeaxanthin 4-ketolase: A4249_04370.
(2) Echinenone <=> Canthaxanthin. Echinenone + 2 Reduced acceptor + 2 Oxygen <=> Canthaxanthin + 2 Acceptor + 3 H2O (R07563, EC 1.14.99.63). Catalysed by beta-carotene/zeaxanthin 4-ketolase: A4249_04370.
(3) Canthaxanthin <=> Phoenicoxanthin. Canthaxanthin + 2 Reduced ferredoxin + H+ + Oxygen <=> Phoenicoxanthin + 2 Oxidized ferredoxin + H2O (R07568, EC 1.14.15.24). Catalysed by beta-carotene 3-hydroxylase: A4249_04410.
(4) Phoenicoxanthin <=> Astaxanthin. Phoenicoxanthin + 2 Reduced ferredoxin + H+ + Oxygen <=> Astaxanthin + 2 Oxidized ferredoxin + H2O (R07572, EC 1.14.15.24). Catalysed by beta-carotene 3-hydroxylase: A4249_04410.

Zeaxanthin biosynthesis, lycopene => beta-carotene => zeaxanthin (module M01045, complete in this genome):
(1) Lycopene <=> gamma-Carotene (R05341, EC 5.5.1.19). Catalysed by lycopene beta-cyclase: A4249_04375.
(2) gamma-Carotene <=> beta-Carotene (R03824, EC 5.5.1.19). Catalysed by lycopene beta-cyclase: A4249_04375.
(3) beta-Carotene => beta-Cryptoxanthin. beta-Carotene + 2 Reduced ferredoxin + H+ + Oxygen <=> beta-Cryptoxanthin + 2 Oxidized ferredoxin + H2O (R07558, EC 1.14.15.24). Catalysed by beta-carotene 3-hydroxylase: A4249_04410.
(4) beta-Cryptoxanthin => Zeaxanthin. beta-Cryptoxanthin + 2 Reduced ferredoxin + H+ + Oxygen <=> Zeaxanthin + 2 Oxidized ferredoxin + H2O (R07559, EC 1.14.15.24). Catalysed by beta-carotene 3-hydroxylase: A4249_04410.

C10-C20 isoprenoid biosynthesis, bacteria (module M00364, complete in this genome):
(1) Dimethylallyl diphosphate + Isopentenyl diphosphate <=> Geranyl diphosphate. Dimethylallyl diphosphate + Isopentenyl diphosphate <=> Diphosphate + Geranyl diphosphate (R01658, EC 2.5.1.1). Catalysed by farnesyl diphosphate synthase: A4249_09700; geranylgeranyl diphosphate synthase, type II: A4249_04400.
(2) Geranyl diphosphate + Isopentenyl diphosphate <=> trans,trans-Farnesyl diphosphate. Geranyl diphosphate + Isopentenyl diphosphate <=> Diphosphate + trans,trans-Farnesyl diphosphate (R02003, EC 2.5.1.10). Catalysed by farnesyl diphosphate synthase: A4249_09700; geranylgeranyl diphosphate synthase, type II: A4249_04400.
(3) trans,trans-Farnesyl diphosphate + Isopentenyl diphosphate <=> Geranylgeranyl diphosphate. trans,trans-Farnesyl diphosphate + Isopentenyl diphosphate <=> Diphosphate + Geranylgeranyl diphosphate (R02061, EC 2.5.1.29). Catalysed by geranylgeranyl diphosphate synthase, type II: A4249_04400.

Proline biosynthesis, glutamate => proline (module M00015, complete in this genome):
(1) L-Glutamate <=> L-Glutamyl 5-phosphate. ATP + L-Glutamate <=> ADP + L-Glutamyl 5-phosphate (R00239, EC 2.7.2.11). Catalysed by glutamate 5-kinase: A4249_16130.
(2) L-Glutamyl 5-phosphate <=> L-Glutamate 5-semialdehyde. L-Glutamate 5-semialdehyde + Orthophosphate + NADP+ <=> L-Glutamyl 5-phosphate + NADPH + H+ (R03313, EC 1.2.1.41). Catalysed by glutamate-5-semialdehyde dehydrogenase: proA (A4249_16125).
(3) L-Glutamate 5-semialdehyde <=> (S)-1-Pyrroline-5-carboxylate. L-Glutamate 5-semialdehyde <=> (S)-1-Pyrroline-5-carboxylate + H2O (R03314). Non-enzymatic.
(4) (S)-1-Pyrroline-5-carboxylate <=> L-Proline. L-Proline + NADP+ <=> (S)-1-Pyrroline-5-carboxylate + NADPH + H+ (R01251, EC 1.5.1.2). Catalysed by pyrroline-5-carboxylate reductase: A4249_09845.

Arginine biosynthesis, ornithine => arginine (module M00844, complete in this genome):
(1) Carbamoyl phosphate + L-Ornithine <=> L-Citrulline. Carbamoyl phosphate + L-Ornithine <=> Orthophosphate + L-Citrulline (R01398, EC 2.1.3.3). Catalysed by ornithine carbamoyltransferase: A4249_11925.
(2) L-Citrulline + L-Aspartate <=> N-(L-Arginino)succinate. ATP + L-Citrulline + L-Aspartate <=> AMP + Diphosphate + N-(L-Arginino)succinate (R01954, EC 6.3.4.5). Catalysed by argininosuccinate synthase: A4249_14280.
(3) N-(L-Arginino)succinate <=> L-Arginine + Fumarate. N-(L-Arginino)succinate <=> Fumarate + L-Arginine (R01086, EC 4.3.2.1). Catalysed by argininosuccinate lyase: A4249_12560.

GDP-Man biosynthesis, Fru-6P => GDP-Man (module M01000, complete in this genome):
(1) D-Fructose 6-phosphate <=> D-Mannose 6-phosphate. D-Mannose 6-phosphate <=> D-Fructose 6-phosphate (R00772, EC 5.3.1.8). Catalysed by mannose-1-phosphate guanylyltransferase / mannose-6-phosphate isomerase: A4249_13065.
(2) D-Mannose 6-phosphate <=> D-Mannose 1-phosphate (R01818, EC 5.4.2.8). Catalysed by phosphomannomutase / phosphoglucomutase: A4249_13075.
(3) D-Mannose 1-phosphate <=> GDP-mannose. GTP + D-Mannose 1-phosphate <=> Diphosphate + GDP-mannose (R00885, EC 2.7.7.13). Catalysed by mannose-1-phosphate guanylyltransferase / mannose-6-phosphate isomerase: A4249_13065.

GDP-D-Rha biosynthesis, GDP-Man => GDP-D-Rha (module M01018, complete in this genome):
(1) GDP-mannose <=> GDP-4-dehydro-6-deoxy-D-mannose. GDP-mannose <=> GDP-4-dehydro-6-deoxy-D-mannose + H2O (R00888, EC 4.2.1.47). Catalysed by GDPmannose 4,6-dehydratase: A4249_12985.
(2) GDP-4-dehydro-6-deoxy-D-mannose <=> GDP-6-deoxy-D-mannose. GDP-6-deoxy-D-mannose + NAD+ <=> GDP-4-dehydro-6-deoxy-D-mannose + NADH + H+ (R03397, EC 1.1.1.281). Catalysed by GDP-4-dehydro-6-deoxy-D-mannose reductase: A4249_12990. Alternatively: GDP-6-deoxy-D-mannose + NADP+ <=> GDP-4-dehydro-6-deoxy-D-mannose + NADPH + H+ (R03399, EC 1.1.1.281). Catalysed by GDP-4-dehydro-6-deoxy-D-mannose reductase: A4249_12990.

Cysteine biosynthesis, serine => cysteine (module M00021, complete in this genome):
(1) L-Serine <=> O-Acetyl-L-serine. L-Serine + Acetyl-CoA <=> O-Acetyl-L-serine + CoA (R00586, EC 2.3.1.30). Catalysed by serine O-acetyltransferase: A4249_08260.
(2) O-Acetyl-L-serine + Hydrogen sulfide <=> L-Cysteine. O-Acetyl-L-serine + Hydrogen sulfide <=> L-Cysteine + Acetate (R00897, EC 2.5.1.47). Catalysed by cysteine synthase: A4249_09660, A4249_10260.

Glutathione biosynthesis, glutamate => glutathione (module M00118, complete in this genome):
(1) L-Glutamate <=> gamma-L-Glutamyl-L-cysteine. ATP + L-Glutamate + L-Cysteine <=> ADP + Orthophosphate + gamma-L-Glutamyl-L-cysteine (R00894, EC 6.3.2.2). Catalysed by glutamate---cysteine ligase: A4249_00345.
(2) gamma-L-Glutamyl-L-cysteine <=> Glutathione. ATP + gamma-L-Glutamyl-L-cysteine + Glycine <=> ADP + Orthophosphate + Glutathione (R00497, EC 6.3.2.3). Catalysed by glutathione synthase: A4249_14145.

CAM (Crassulacean acid metabolism), light (module M00169, complete in this genome):
(1) (S)-Malate <=> Pyruvate + CO2. (S)-Malate + NADP+ <=> Pyruvate + CO2 + NADPH + H+ (R00216, EC 1.1.1.40). Catalysed by malate dehydrogenase (oxaloacetate-decarboxylating)(NADP+): A4249_13300.
(2) Pyruvate <=> Phosphoenolpyruvate. ATP + Pyruvate + Orthophosphate <=> AMP + Phosphoenolpyruvate + Diphosphate (R00206, EC 2.7.9.1). Catalysed by pyruvate, orthophosphate dikinase: A4249_00980.

Proline degradation, proline => glutamate (module M00970, complete in this genome):
(1) L-Proline <=> (S)-1-Pyrroline-5-carboxylate. L-Proline + Quinone <=> (S)-1-Pyrroline-5-carboxylate + Hydroquinone (R01253, EC 1.5.5.2). Catalysed by RHH-type transcriptional regulator, proline utilization regulon repressor / proline dehydrogenase / delta 1-pyrroline-5-carboxylate dehydrogenase: A4249_13055.
(2) (S)-1-Pyrroline-5-carboxylate <=> L-Glutamate 5-semialdehyde. L-Glutamate 5-semialdehyde <=> (S)-1-Pyrroline-5-carboxylate + H2O (R03314). Non-enzymatic.
(3) L-Glutamate 5-semialdehyde <=> L-Glutamate. L-Glutamate 5-semialdehyde + NADP+ + H2O <=> L-Glutamate + NADPH + H+ (R13148, EC 1.2.1.88). Catalysed by RHH-type transcriptional regulator, proline utilization regulon repressor / proline dehydrogenase / delta 1-pyrroline-5-carboxylate dehydrogenase: A4249_13055.

UDP-GlcA/GalA biosynthesis, UDP-Glc => UDP-GlcA => UDP-GalA (module M00999, complete in this genome):
(1) UDP-glucose <=> UDP-glucuronate. UDP-glucose + H2O + 2 NAD+ <=> UDP-glucuronate + 2 NADH + 2 H+ (R00286, EC 1.1.1.22). Catalysed by UDPglucose 6-dehydrogenase: A4249_02200.
(2) UDP-glucuronate <=> UDP-D-galacturonate (R01385, EC 5.1.3.6). Catalysed by UDP-glucuronate 4-epimerase: A4249_02195.

Valine/isoleucine biosynthesis, pyruvate => valine / 2-oxobutanoate => isoleucine (module M00019, partly present):
(1) Pyruvate <=> (S)-2-Acetolactate. (S)-2-Acetolactate + CO2 <=> 2 Pyruvate (R00226, EC 2.2.1.6). Catalysed by acetolactate synthase I/II/III large subunit: A4249_10025.
(2) (S)-2-Acetolactate <=> 3-Hydroxy-3-methyl-2-oxobutanoic acid (R05071, EC 1.1.1.86). Catalysed by ketol-acid reductoisomerase: A4249_05085, A4249_10030.
(3) 3-Hydroxy-3-methyl-2-oxobutanoic acid => (R)-2,3-Dihydroxy-3-methylbutanoate. (R)-2,3-Dihydroxy-3-methylbutanoate + NADP+ <=> 3-Hydroxy-3-methyl-2-oxobutanoic acid + NADPH + H+ (R04440, EC 1.1.1.86). Catalysed by ketol-acid reductoisomerase: A4249_05085, A4249_10030.
Alternative to steps 2-3: (S)-2-Acetolactate => (R)-2,3-Dihydroxy-3-methylbutanoate. (R)-2,3-Dihydroxy-3-methylbutanoate + NADP+ <=> (S)-2-Acetolactate + NADPH + H+ (R04439, EC 1.1.1.86). Catalysed by ketol-acid reductoisomerase: A4249_05085, A4249_10030.
(4) (R)-2,3-Dihydroxy-3-methylbutanoate <=> 3-Methyl-2-oxobutanoic acid. (R)-2,3-Dihydroxy-3-methylbutanoate <=> 3-Methyl-2-oxobutanoic acid + H2O (R04441, EC 4.2.1.9). Catalysed by dihydroxy-acid dehydratase: A4249_10035.
(5) 3-Methyl-2-oxobutanoic acid <=> L-Valine. L-Valine + 2-Oxoglutarate <=> 3-Methyl-2-oxobutanoic acid + L-Glutamate (R01214, EC 2.6.1.42). Catalysed by branched-chain amino acid aminotransferase: A4249_09825.
(6) New starting compound: 2-Oxobutanoate <=> (S)-2-Aceto-2-hydroxybutanoate. Pyruvate + 2-Oxobutanoate <=> (S)-2-Aceto-2-hydroxybutanoate + CO2 (R08648, EC 2.2.1.6). Catalysed by acetolactate synthase I/II/III large subunit: A4249_10025.
(7) (S)-2-Aceto-2-hydroxybutanoate <=> (R)-3-Hydroxy-3-methyl-2-oxopentanoate (R05069, EC 1.1.1.86). Catalysed by ketol-acid reductoisomerase: A4249_05085, A4249_10030.
(8) (R)-3-Hydroxy-3-methyl-2-oxopentanoate => (R)-2,3-Dihydroxy-3-methylpentanoate. (R)-2,3-Dihydroxy-3-methylpentanoate + NADP+ <=> (R)-3-Hydroxy-3-methyl-2-oxopentanoate + NADPH + H+ (R05068, EC 1.1.1.86). Catalysed by ketol-acid reductoisomerase: A4249_05085, A4249_10030.
(9) (R)-2,3-Dihydroxy-3-methylpentanoate <=> (S)-3-Methyl-2-oxopentanoic acid. (R)-2,3-Dihydroxy-3-methylpentanoate <=> (S)-3-Methyl-2-oxopentanoic acid + H2O (R05070, EC 4.2.1.9). Catalysed by dihydroxy-acid dehydratase: A4249_10035.
(10) (S)-3-Methyl-2-oxopentanoic acid <=> L-Isoleucine. L-Isoleucine + 2-Oxoglutarate <=> (S)-3-Methyl-2-oxopentanoic acid + L-Glutamate (R02199, EC 2.6.1.42). Catalysed by branched-chain amino acid aminotransferase: A4249_09825.

Tetrahydrofolate biosynthesis, GTP => THF (module M00126, partly present):
(1) GTP <=> Formamidopyrimidine nucleoside triphosphate. Reaction R00428 (A4249_09150, A4249_15225), as in step 1 of module M00988.
(2) Formamidopyrimidine nucleoside triphosphate <=> 2,5-Diaminopyrimidine nucleoside triphosphate. Reaction R05046 (A4249_09150, A4249_15225), as in step 2 of module M00988.
(3) 2,5-Diaminopyrimidine nucleoside triphosphate <=> 2,5-Diamino-6-(5'-triphosphoryl-3',4'-trihydroxy-2'-oxopentyl)-amino-4-oxopyrimidine. Reaction R05048 (A4249_09150, A4249_15225), as in step 3 of module M00988.
(4) 2,5-Diamino-6-(5'-triphosphoryl-3',4'-trihydroxy-2'-oxopentyl)-amino-4-oxopyrimidine <=> 7,8-Dihydroneopterin 3'-triphosphate. Reaction R04639 (A4249_09150, A4249_15225), as in step 4 of module M00988.
(5) 7,8-Dihydroneopterin 3'-triphosphate <=> Dihydroneopterin phosphate. Reaction R04638. No gene is listed for this step.
(6) Dihydroneopterin phosphate <=> 7,8-Dihydroneopterin. Reaction R04621. No gene is listed for this step.
(7) 7,8-Dihydroneopterin <=> 6-(Hydroxymethyl)-7,8-dihydropterin. 7,8-Dihydroneopterin <=> Glycolaldehyde + 6-(Hydroxymethyl)-7,8-dihydropterin (R03504, EC 4.1.2.25). Catalysed by 7,8-dihydroneopterin aldolase/epimerase/oxygenase: A4249_01700.
(8) 6-(Hydroxymethyl)-7,8-dihydropterin <=> 6-Hydroxymethyl-7,8-dihydropterin diphosphate. ATP + 6-(Hydroxymethyl)-7,8-dihydropterin <=> AMP + 6-Hydroxymethyl-7,8-dihydropterin diphosphate (R03503, EC 2.7.6.3). Catalysed by 2-amino-4-hydroxy-6-hydroxymethyldihydropteridine diphosphokinase: A4249_05500.
(9) From the product of step 7: 6-(Hydroxymethyl)-7,8-dihydropterin <=> Dihydropteroate. 6-(Hydroxymethyl)-7,8-dihydropterin + 4-Aminobenzoate <=> Dihydropteroate + H2O (R03066, EC 2.5.1.15). Catalysed by dihydropteroate synthase: A4249_15975.
(10) From the product of step 8: 6-Hydroxymethyl-7,8-dihydropterin diphosphate <=> Dihydropteroate. 6-Hydroxymethyl-7,8-dihydropterin diphosphate + 4-Aminobenzoate <=> Diphosphate + Dihydropteroate (R03067, EC 2.5.1.15). Catalysed by dihydropteroate synthase: A4249_15975.
(11) Dihydropteroate <=> Dihydrofolate. ATP + Dihydropteroate + L-Glutamate <=> ADP + Orthophosphate + Dihydrofolate (R02237, EC 6.3.2.12, 6.3.2.17). Catalysed by dihydrofolate synthase / folylpolyglutamate synthase: A4249_11310.
(12) Dihydrofolate <=> Tetrahydrofolate. Tetrahydrofolate + NAD+ <=> Dihydrofolate + NADH + H+ (R00936, EC 1.5.1.3). Catalysed by dihydrofolate reductase: A4249_05055. Alternatively: Tetrahydrofolate + NADP+ <=> Dihydrofolate + NADPH + H+ (R00939, EC 1.5.1.3). Catalysed by dihydrofolate reductase: A4249_05055.

Pentose phosphate pathway (Pentose phosphate cycle) (module M00004, partly present):
(1) beta-D-Glucose 6-phosphate <=> D-Glucono-1,5-lactone 6-phosphate. Reaction R02736 (A4249_10730), as in step 1 of module M00008. Alternatively: beta-D-Glucose 6-phosphate + NAD+ <=> D-Glucono-1,5-lactone 6-phosphate + NADH + H+ (R10907, EC 1.1.1.363). Catalysed by glucose-6-phosphate 1-dehydrogenase: A4249_10730.
(2) D-Glucono-1,5-lactone 6-phosphate <=> 6-Phospho-D-gluconate. Reaction R02035 (A4249_10735), as in step 2 of module M00008.
(3) 6-Phospho-D-gluconate <=> D-Ribulose 5-phosphate. Reaction R01528 or R10221. No gene is listed for this step.
(4) D-Ribulose 5-phosphate <=> D-Xylulose 5-phosphate. Reaction R01529 (A4249_13165), as in step 4 of module M00007.
(5) From the product of step 3: D-Ribulose 5-phosphate <=> D-Ribose 5-phosphate. Reaction R01056 (A4249_07235), as in step 5 of module M00007.
(6) D-Ribose 5-phosphate + D-Xylulose 5-phosphate <=> Sedoheptulose 7-phosphate + D-Glyceraldehyde 3-phosphate. Reaction R01641 (A4249_00780), as in step 3 of module M00007.
(7) Sedoheptulose 7-phosphate + D-Glyceraldehyde 3-phosphate <=> D-Erythrose 4-phosphate + D-Fructose 6-phosphate. Reaction R08575 (A4249_12205), as in step 2 of module M00007.
(8) D-Erythrose 4-phosphate + D-Xylulose 5-phosphate <=> D-Fructose 6-phosphate + D-Glyceraldehyde 3-phosphate. Reaction R01067 (A4249_00780), as in step 1 of module M00007.
(9) D-Fructose 6-phosphate <=> alpha-D-Glucose 6-phosphate. alpha-D-Glucose 6-phosphate <=> D-Fructose 6-phosphate (R13199, EC 5.3.1.9). Catalysed by glucose-6-phosphate isomerase: A4249_14590.
(10) alpha-D-Glucose 6-phosphate <=> beta-D-Glucose 6-phosphate (R02739, EC 5.3.1.9). Catalysed by glucose-6-phosphate isomerase: A4249_14590.

KDO2-lipid A biosynthesis, Raetz pathway, LpxL-LpxM type (module M00060, partly present):
(1) UDP-N-acetyl-alpha-D-glucosamine <=> UDP-3-O-(3-hydroxytetradecanoyl)-N-acetylglucosamine. (3R)-3-Hydroxytetradecanoyl-[acyl-carrier protein] + UDP-N-acetyl-alpha-D-glucosamine <=> Acyl-carrier protein + UDP-3-O-(3-hydroxytetradecanoyl)-N-acetylglucosamine (R04567, EC 2.3.1.129). Catalysed by UDP-N-acetylglucosamine acyltransferase: A4249_06220.
(2) UDP-3-O-(3-hydroxytetradecanoyl)-N-acetylglucosamine <=> UDP-3-O-(3-hydroxytetradecanoyl)-D-glucosamine. UDP-3-O-(3-hydroxytetradecanoyl)-N-acetylglucosamine + H2O <=> UDP-3-O-(3-hydroxytetradecanoyl)-D-glucosamine + Acetate (R04587, EC 3.5.1.108). Catalysed by UDP-3-O-[3-hydroxymyristoyl] N-acetylglucosamine deacetylase: A4249_09875.
(3) UDP-3-O-(3-hydroxytetradecanoyl)-D-glucosamine <=> UDP-2,3-bis(3-hydroxytetradecanoyl)glucosamine. UDP-3-O-(3-hydroxytetradecanoyl)-D-glucosamine + (3R)-3-Hydroxytetradecanoyl-[acyl-carrier protein] <=> UDP-2,3-bis(3-hydroxytetradecanoyl)glucosamine + Acyl-carrier protein (R04550, EC 2.3.1.191). Catalysed by UDP-3-O-[3-hydroxymyristoyl] glucosamine N-acyltransferase: A4249_06230.
(4) UDP-2,3-bis(3-hydroxytetradecanoyl)glucosamine <=> Lipid X. UDP-2,3-bis(3-hydroxytetradecanoyl)glucosamine + H2O <=> UMP + Lipid X (R04549, EC 3.6.1.54). Catalysed by UDP-2,3-diacylglucosamine hydrolase: A4249_06215.
(5) UDP-2,3-bis(3-hydroxytetradecanoyl)glucosamine + Lipid X <=> Lipid A disaccharide. UDP-2,3-bis(3-hydroxytetradecanoyl)glucosamine + Lipid X <=> UDP + Lipid A disaccharide (R04606, EC 2.4.1.182). Catalysed by lipid-A-disaccharide synthase: A4249_06210.
(6) Lipid A disaccharide <=> 2,3,2'3'-Tetrakis(3-hydroxytetradecanoyl)-D-glucosaminyl-1,6-beta-D-glucosamine 1,4'-bisphosphate. ATP + Lipid A disaccharide <=> ADP + 2,3,2'3'-Tetrakis(3-hydroxytetradecanoyl)-D-glucosaminyl-1,6-beta-D-glucosamine 1,4'-bisphosphate (R04657, EC 2.7.1.130). Catalysed by tetraacyldisaccharide 4'-kinase: A4249_09245.
(7) 2,3,2'3'-Tetrakis(3-hydroxytetradecanoyl)-D-glucosaminyl-1,6-beta-D-glucosamine 1,4'-bisphosphate <=> 3-Deoxy-D-manno-octulosonyl-lipid IV(A). 2,3,2'3'-Tetrakis(3-hydroxytetradecanoyl)-D-glucosaminyl-1,6-beta-D-glucosamine 1,4'-bisphosphate + CMP-3-deoxy-D-manno-octulosonate <=> 3-Deoxy-D-manno-octulosonyl-lipid IV(A) + CMP (R04658, EC 2.4.99.12). Catalysed by 3-deoxy-D-manno-octulosonic-acid transferase: A4249_09240.
(8) 3-Deoxy-D-manno-octulosonyl-lipid IV(A) <=> KDO2-lipid IVA. 3-Deoxy-D-manno-octulosonyl-lipid IV(A) + CMP-3-deoxy-D-manno-octulosonate <=> KDO2-lipid IVA + CMP (R05074, EC 2.4.99.13). Catalysed by 3-deoxy-D-manno-octulosonic-acid transferase: A4249_09240.
(9) KDO2-lipid IVA <=> Lauroyl-KDO2-lipid IV(A). Dodecanoyl-[acyl-carrier protein] + KDO2-lipid IVA <=> Lauroyl-KDO2-lipid IV(A) + Acyl-carrier protein (R05146, EC 2.3.1.241). Catalysed by Kdo2-lipid IVA lauroyltransferase/acyltransferase: A4249_02240.
(10) Lauroyl-KDO2-lipid IV(A) <=> KDO2-lipid A. Reaction R05075. No gene is listed for this step.

Pimeloyl-ACP biosynthesis, BioC-BioH pathway, malonyl-ACP => pimeloyl-ACP (module M00572, partly present):
(1) Malonyl-[acyl-carrier protein] <=> Malonyl-[acp] methyl ester. Reaction R09543. No gene is listed for this step.
(2) Malonyl-[acp] methyl ester <=> 3-Ketoglutaryl-[acp] methyl ester. Malonyl-[acp] methyl ester + Malonyl-[acyl-carrier protein] <=> 3-Ketoglutaryl-[acp] methyl ester + CO2 + Acyl-carrier protein (R10115, EC 2.3.1.179, 2.3.1.41). Catalysed by 3-oxoacyl-[acyl-carrier-protein] synthase I: A4249_12355; 3-oxoacyl-[acyl-carrier-protein] synthase II: A4249_06795.
(3) 3-Ketoglutaryl-[acp] methyl ester <=> 3-Hydroxyglutaryl-[acp] methyl ester. 3-Ketoglutaryl-[acp] methyl ester + NADPH + H+ <=> 3-Hydroxyglutaryl-[acp] methyl ester + NADP+ (R10116, EC 1.1.1.100). Catalysed by 3-oxoacyl-[acyl-carrier protein] reductase: A4249_06805, fabG, A4249_12230.
(4) 3-Hydroxyglutaryl-[acp] methyl ester <=> Enoylglutaryl-[acp] methyl ester. 3-Hydroxyglutaryl-[acp] methyl ester <=> Enoylglutaryl-[acp] methyl ester + H2O (R10117, EC 4.2.1.59). Catalysed by 3-hydroxyacyl-[acyl-carrier-protein] dehydratase: A4249_06225.
(5) Enoylglutaryl-[acp] methyl ester <=> Glutaryl-[acp] methyl ester. Enoylglutaryl-[acp] methyl ester + NADPH + H+ <=> Glutaryl-[acp] methyl ester + NADP+ (R10118, EC 1.3.1.10). Catalysed by enoyl-[acyl-carrier protein] reductase I: A4249_14885.
(6) Glutaryl-[acp] methyl ester <=> 3-Ketopimeloyl-[acp] methyl ester. Glutaryl-[acp] methyl ester + Malonyl-[acyl-carrier protein] <=> 3-Ketopimeloyl-[acp] methyl ester + CO2 + Acyl-carrier protein (R10119, EC 2.3.1.179, 2.3.1.41). Catalysed by 3-oxoacyl-[acyl-carrier-protein] synthase I: A4249_12355; 3-oxoacyl-[acyl-carrier-protein] synthase II: A4249_06795.
(7) 3-Ketopimeloyl-[acp] methyl ester <=> 3-Hydroxypimeloyl-[acp] methyl ester. 3-Ketopimeloyl-[acp] methyl ester + NADPH + H+ <=> 3-Hydroxypimeloyl-[acp] methyl ester + NADP+ (R10120, EC 1.1.1.100). Catalysed by 3-oxoacyl-[acyl-carrier protein] reductase: A4249_06805, fabG, A4249_12230.
(8) 3-Hydroxypimeloyl-[acp] methyl ester <=> Enoylpimeloyl-[acp] methyl ester. 3-Hydroxypimeloyl-[acp] methyl ester <=> Enoylpimeloyl-[acp] methyl ester + H2O (R10121, EC 4.2.1.59). Catalysed by 3-hydroxyacyl-[acyl-carrier-protein] dehydratase: A4249_06225.
(9) Enoylpimeloyl-[acp] methyl ester <=> Pimeloyl-[acyl-carrier protein] methyl ester. Enoylpimeloyl-[acp] methyl ester + NADPH + H+ <=> Pimeloyl-[acyl-carrier protein] methyl ester + NADP+ (R10122, EC 1.3.1.10). Catalysed by enoyl-[acyl-carrier protein] reductase I: A4249_14885.
(10) Pimeloyl-[acyl-carrier protein] methyl ester <=> Pimeloyl-[acyl-carrier protein]. Pimeloyl-[acyl-carrier protein] methyl ester + H2O <=> Pimeloyl-[acyl-carrier protein] + Methanol (R09725, EC 3.1.1.85). Catalysed by pimeloyl-[acyl-carrier protein] methyl ester esterase: A4249_14525.

Riboflavin biosynthesis, plants and bacteria, GTP => riboflavin/FMN/FAD (module M00125, partly present):
(1) GTP <=> 2,5-Diamino-6-(5-phospho-D-ribosylamino)pyrimidin-4(3H)-one. GTP + 4 H2O <=> Formate + 2,5-Diamino-6-(5-phospho-D-ribosylamino)pyrimidin-4(3H)-one + 2 Orthophosphate (R00425, EC 3.5.4.25). Catalysed by 3,4-dihydroxy 2-butanone 4-phosphate synthase / GTP cyclohydrolase II: A4249_06025.
(2) 2,5-Diamino-6-(5-phospho-D-ribosylamino)pyrimidin-4(3H)-one <=> 5-Amino-6-(5'-phosphoribosylamino)uracil. 2,5-Diamino-6-(5-phospho-D-ribosylamino)pyrimidin-4(3H)-one + H2O <=> 5-Amino-6-(5'-phosphoribosylamino)uracil + Ammonia (R03459, EC 3.5.4.26). Catalysed by diaminohydroxyphosphoribosylaminopyrimidine deaminase / 5-amino-6-(5-phosphoribosylamino)uracil reductase: A4249_06035, A4249_15395.
(3) 5-Amino-6-(5'-phosphoribosylamino)uracil <=> 5-Amino-6-(5'-phospho-D-ribitylamino)uracil. 5-Amino-6-(5'-phospho-D-ribitylamino)uracil + NADP+ <=> 5-Amino-6-(5'-phosphoribosylamino)uracil + NADPH + H+ (R03458, EC 1.1.1.193). Catalysed by diaminohydroxyphosphoribosylaminopyrimidine deaminase / 5-amino-6-(5-phosphoribosylamino)uracil reductase: A4249_06035, A4249_15395.
(4) 5-Amino-6-(5'-phospho-D-ribitylamino)uracil <=> 5-Amino-6-(1-D-ribitylamino)uracil. Reaction R07280. No gene is listed for this step.
(5) New starting compound: D-Ribulose 5-phosphate <=> L-3,4-Dihydroxybutan-2-one 4-phosphate. D-Ribulose 5-phosphate <=> L-3,4-Dihydroxybutan-2-one 4-phosphate + Formate (R07281, EC 4.1.99.12). Catalysed by 3,4-dihydroxy 2-butanone 4-phosphate synthase / GTP cyclohydrolase II: A4249_06025.
(6) 5-Amino-6-(1-D-ribitylamino)uracil + L-3,4-Dihydroxybutan-2-one 4-phosphate <=> 6,7-Dimethyl-8-(D-ribityl)lumazine. 5-Amino-6-(1-D-ribitylamino)uracil + L-3,4-Dihydroxybutan-2-one 4-phosphate <=> 6,7-Dimethyl-8-(D-ribityl)lumazine + 2 H2O + Orthophosphate (R04457, EC 2.5.1.78). Catalysed by 6,7-dimethyl-8-ribityllumazine synthase: A4249_06020.
(7) 6,7-Dimethyl-8-(D-ribityl)lumazine <=> Riboflavin. 2 6,7-Dimethyl-8-(D-ribityl)lumazine <=> Riboflavin + 5-Amino-6-(1-D-ribitylamino)uracil (R00066, EC 2.5.1.9). Catalysed by riboflavin synthase: A4249_06030.
(8) Riboflavin <=> FMN. ATP + Riboflavin <=> ADP + FMN (R00549, EC 2.7.1.26). Catalysed by riboflavin kinase / FMN adenylyltransferase: A4249_02215.
(9) FMN <=> FAD. ATP + FMN <=> Diphosphate + FAD (R00161, EC 2.7.7.2). Catalysed by riboflavin kinase / FMN adenylyltransferase: A4249_02215.

Ethylmalonyl pathway (module M00373, partly present):
(1) Acetyl-CoA <=> Acetoacetyl-CoA. Reaction R00238 (A4249_10475, A4249_11170, A4249_12610, A4249_14645), as in step 28 of module M00087.
(2) Acetoacetyl-CoA <=> (R)-3-Hydroxybutanoyl-CoA. (R)-3-Hydroxybutanoyl-CoA + NADP+ <=> Acetoacetyl-CoA + NADPH + H+ (R01977, EC 1.1.1.36). Catalysed by acetoacetyl-CoA reductase: A4249_00310.
(3) (R)-3-Hydroxybutanoyl-CoA <=> Crotonoyl-CoA. (R)-3-Hydroxybutanoyl-CoA <=> Crotonoyl-CoA + H2O (R03027, EC 4.2.1.55). Catalysed by 3-hydroxybutyryl-CoA dehydratase: A4249_02220.
(4) Crotonoyl-CoA <=> (2S)-Ethylmalonyl-CoA. Reaction R09291. No gene is listed for this step.
(5) (2S)-Ethylmalonyl-CoA <=> (2R)-Ethylmalonyl-CoA (R09979, EC 5.1.99.1). Catalysed by methylmalonyl-CoA/ethylmalonyl-CoA epimerase: A4249_02495.
(6) (2R)-Ethylmalonyl-CoA <=> (2S)-Methylsuccinyl-CoA. Reaction R09292. No gene is listed for this step.
(7) (2S)-Methylsuccinyl-CoA <=> 2-Methylfumaryl-CoA. Reaction R09293. No gene is listed for this step.
(8) 2-Methylfumaryl-CoA <=> L-erythro-3-Methylmalyl-CoA. Reaction R05076. No gene is listed for this step.
(9) L-erythro-3-Methylmalyl-CoA <=> Propanoyl-CoA + Glyoxylate. Reaction R00934. No gene is listed for this step.
(10) Glyoxylate <=> L-Malyl-CoA. Reaction R00473. No gene is listed for this step.
(11) L-Malyl-CoA <=> (S)-Malate. Reaction R10612 (A4249_01015), as in step 5 of module M00012.
(12) From the product of step 9: Propanoyl-CoA <=> (S)-Methylmalonyl-CoA. ATP + Propanoyl-CoA + HCO3- <=> ADP + Orthophosphate + (S)-Methylmalonyl-CoA (R01859, EC 6.4.1.3). Catalysed by propionyl-CoA carboxylase beta subunit: A4249_02455.
(13) (S)-Methylmalonyl-CoA <=> (R)-Methylmalonyl-CoA. (R)-Methylmalonyl-CoA <=> (S)-Methylmalonyl-CoA (R02765, EC 5.1.99.1). Catalysed by methylmalonyl-CoA/ethylmalonyl-CoA epimerase: A4249_02495.
(14) (R)-Methylmalonyl-CoA <=> Succinyl-CoA (R00833, EC 5.4.99.2). Catalysed by methylmalonyl-CoA mutase: A4249_02485, A4249_02490.

Heme biosynthesis, plants and bacteria, glutamate => heme (module M00121, partly present):
(1) L-Glutamate <=> L-Glutamyl-tRNA(Glu). tRNA(Glu) + L-Glutamate + ATP <=> L-Glutamyl-tRNA(Glu) + Diphosphate + AMP (R05578, EC 6.1.1.17). Catalysed by glutamyl-tRNA synthetase: A4249_06195, A4249_08530.
(2) L-Glutamyl-tRNA(Glu) <=> (S)-4-Amino-5-oxopentanoate. Reaction R04109. No gene is listed for this step.
(3) (S)-4-Amino-5-oxopentanoate <=> 5-Aminolevulinate. Reaction R02272. No gene is listed for this step.
